G_Drug metabolism - other enzymes in an organism or community that the file does not name
Subsystem of nies144 (asaldivar93/haematococcus_lacustris), a genome-scale metabolic model of an organism or community that the file does not name. It holds 4 reactions and 1 gene.

1. 5,6-dihydro-5-fluorouracil amidohydrolase (56DH5FLURAAMH), EC 3.5.2.2
   5,6-Dihydro-5-fluorouracil + H+ + H2O -> alpha-Fluoro-beta-ureidopropionic acid  (cytoplasm)
   Genes: GFH30379.1

2. 6-mercaptopurine phosphoribosyltransferase (6MPURPRT), EC 2.4.2.8
   6-Mercaptopurine + 5-Phospho-alpha-D-ribose 1-diphosphate -> 6-Thioinosine-5'-monophosphate + Diphosphate  (cytoplasm)

3. 6-thioinosine 5'-monophosphate:NAD oxidoreductase (6TINS5MPOR), EC 1.1.1.205
   6-Thioinosine-5'-monophosphate + H2O + NAD+ -> 6-Thioxanthine 5'-monophosphate + H+ + NADH  (cytoplasm)

4. thioguanine phosphoribosyltransferase (TGUAPRT), EC 2.4.2.8
   5-Phospho-alpha-D-ribose 1-diphosphate + Thioguanine -> 6-Thioguanosine monophosphate + Diphosphate  (cytoplasm)